One subsystem of Psychrobacter_sp_S23_bc19_testmultiplegenomes (TheMEMOLab/SalmonMicrobialGenomeAtlas_SMGA), a genome-scale metabolic model of an organism or community that the file does not name: 14 reactions and 16 genes.

1. 3-deoxy-D-arabino-heptulosonate 7-phosphate synthetase, EC 2.5.1.54
   D-Erythrose 4-phosphate + H2O + Phosphoenolpyruvate -> 2-Dehydro-3-deoxy-D-arabino-heptonate 7-phosphate + phosphate  (cytosol)
   Genes: Psychrobacter_sp._S23_bc19__testmultiplegenomes.RAST.CDS.1532

2. 3-dehydroquinate synthase, EC 4.2.3.4
   2-Dehydro-3-deoxy-D-arabino-heptonate 7-phosphate -> 3-Dehydroquinate + phosphate  (cytosol)
   Genes: Psychrobacter_sp._S23_bc19__testmultiplegenomes.RAST.CDS.139

3. 3-dehydroquinate dehydratase, irreversible, EC 4.2.1.10
   3-Dehydroquinate -> 3-Dehydroshikimate + H2O  (cytosol)
   Genes: Psychrobacter_sp._S23_bc19__testmultiplegenomes.RAST.CDS.1495

4. shikimate dehydrogenase, EC 1.1.1.25, 1.1.1.282
   3-Dehydroshikimate + H+ + NADPH <-> NADP+ + Shikimate  (cytosol)
   Genes: Psychrobacter_sp._S23_bc19__testmultiplegenomes.RAST.CDS.2659

5. shikimate kinase, EC 2.7.1.71
   ATP + Shikimate -> ADP + H+ + Shikimate 5-phosphate  (cytosol)
   Genes: Psychrobacter_sp._S23_bc19__testmultiplegenomes.RAST.CDS.138

6. 3-phosphoshikimate 1-carboxyvinyltransferase, EC 2.5.1.19
   Phosphoenolpyruvate + Shikimate 5-phosphate <-> 5-O-(1-Carboxyvinyl)-3-phosphoshikimate + phosphate  (cytosol)
   Genes: Psychrobacter_sp._S23_bc19__testmultiplegenomes.RAST.CDS.1118 or Psychrobacter_sp._S23_bc19__testmultiplegenomes.RAST.CDS.1118

7. chorismate synthase, EC 4.2.3.5
   5-O-(1-Carboxyvinyl)-3-phosphoshikimate -> chorismate + phosphate  (cytosol)
   Genes: Psychrobacter_sp._S23_bc19__testmultiplegenomes.RAST.CDS.713

8. chorismate mutase, EC 5.4.99.5
   chorismate -> Prephenate  (cytosol)
   Genes: Psychrobacter_sp._S23_bc19__testmultiplegenomes.RAST.CDS.1116 or Psychrobacter_sp._S23_bc19__testmultiplegenomes.RAST.CDS.1116

9. prephenate dehydratase, EC 4.2.1.51, 4.2.1.91
   H+ + Prephenate -> CO2 + H2O + keto-phenylpyruvate  (cytosol)
   Genes: Psychrobacter_sp._S23_bc19__testmultiplegenomes.RAST.CDS.1116 or Psychrobacter_sp._S23_bc19__testmultiplegenomes.RAST.CDS.1116

10. Phenylalanine Transaminase, EC 2.6.1.1, 2.6.1.5, 2.6.1.57
   2-Oxoglutarate + L-phenylalanine <-> L-glutamate + keto-phenylpyruvate  (cytosol)
   Genes: Psychrobacter_sp._S23_bc19__testmultiplegenomes.RAST.CDS.1154 or (Psychrobacter_sp._S23_bc19__testmultiplegenomes.RAST.CDS.113 and Psychrobacter_sp._S23_bc19__testmultiplegenomes.RAST.CDS.1117) or (Psychrobacter_sp._S23_bc19__testmultiplegenomes.RAST.CDS.721 or Psychrobacter_sp._S23_bc19__testmultiplegenomes.RAST.CDS.995)

11. Phenylpyruvate:Oxygen Oxidoreductase (Hydroxylating, Decarboxylating), EC 1.13.11.27
   O2 + keto-phenylpyruvate -> 2-Hydroxyphenylacetate + CO2  (cytosol)
   Genes: Psychrobacter_sp._S23_bc19__testmultiplegenomes.RAST.CDS.1156

12. 4-hydroxy-2-oxopentanoate aldolase, EC 4.1.2, 4.1.2.n4, 4.1.3.39
   4-Hydroxy-2-oxopentanoate -> Acetaldehyde + Pyruvate  (cytosol)
   Genes: Psychrobacter_sp._S23_bc19__testmultiplegenomes.RAST.CDS.2707

13. L-Phenylalanine,tetrahydrobiopterin:oxygen oxidoreductase
   O2 + L-phenylalanine + 5,6,7,8-tetrahydrobiopterin -> 6,7-dihydrobiopterin + H2O + L-tyrosine  (cytosol)
   Genes: Psychrobacter_sp._S23_bc19__testmultiplegenomes.RAST.CDS.1157

14. L-Phenylalanine, Tetrahydrobiopterin:Oxygen Oxidoreductase (4-Hydroxylating)
   O2 + L-phenylalanine + 5,6,7,8-tetrahydrobiopterin -> 4a-hydroxytetrahydrobiopterin + L-tyrosine  (cytosol)
   Genes: Psychrobacter_sp._S23_bc19__testmultiplegenomes.RAST.CDS.1157

Genes: Psychrobacter_sp._S23_bc19__testmultiplegenomes.RAST.CDS.1116, Psychrobacter_sp._S23_bc19__testmultiplegenomes.RAST.CDS.713, Psychrobacter_sp._S23_bc19__testmultiplegenomes.RAST.CDS.1532, Psychrobacter_sp._S23_bc19__testmultiplegenomes.RAST.CDS.139, Psychrobacter_sp._S23_bc19__testmultiplegenomes.RAST.CDS.1495, Psychrobacter_sp._S23_bc19__testmultiplegenomes.RAST.CDS.2707, Psychrobacter_sp._S23_bc19__testmultiplegenomes.RAST.CDS.1157, Psychrobacter_sp._S23_bc19__testmultiplegenomes.RAST.CDS.1154, Psychrobacter_sp._S23_bc19__testmultiplegenomes.RAST.CDS.113, Psychrobacter_sp._S23_bc19__testmultiplegenomes.RAST.CDS.1117, Psychrobacter_sp._S23_bc19__testmultiplegenomes.RAST.CDS.721, Psychrobacter_sp._S23_bc19__testmultiplegenomes.RAST.CDS.995, Psychrobacter_sp._S23_bc19__testmultiplegenomes.RAST.CDS.1156, Psychrobacter_sp._S23_bc19__testmultiplegenomes.RAST.CDS.1118, Psychrobacter_sp._S23_bc19__testmultiplegenomes.RAST.CDS.2659, Psychrobacter_sp._S23_bc19__testmultiplegenomes.RAST.CDS.138

Subsystem: Phenylalanine metabolism